160491.19 (emmamglass/PATHGENN): Folate biosynthesis
Organism: Streptococcus pyogenes str. Manfredo
12 reactions and 9 genes.
The model file names no subsystems; reactions are grouped by the subsystem or pathway that their identifiers have in BiGG, VMH, KEGG or MetaCyc, so a group may be only a fragment of its pathway.
The model names genes by KEGG entries, such as fva:FV113G1_34140. These are probably homologs, not this organism's own genes.

reaction | equation | compartment | EC | gene rule | PMID
rxn00302_c: Gtp 8,9-Hydrolase | H2O + GTP → Formamidopyrimidine nucleoside triphosphate + H+ | cytosol | 3.5.4.16 | fva:FV113G1_34140 or spf:SpyM50967 | -
rxn03419_c: Formamidopyrimidine Nucleoside Triphosphate Amidohydrolase | H2O + Formamidopyrimidine nucleoside triphosphate ⇌ Formate + 2,5-Diaminopyrimidine nucleoside triphosphate + H+ | cytosol | 3.5.4.16 | fva:FV113G1_34140 or spf:SpyM50967 | -
rxn03421_c: 2,5-Diaminopyrimidine Nucleoside Triphosphate Mutase | 2,5-Diaminopyrimidine nucleoside triphosphate ⇌ 2,5-Diamino-6-(5'-triphosphoryl-3',4'-trihydroxy-2'-oxopentyl)- amino-4-oxopyrimidine | cytosol | 3.5.4.16 | fva:FV113G1_34140 or spf:SpyM50967 | -
rxn03174_c: 2-Amino-4-Hydroxy-6-(Erythro-1,2,3-Trihydroxypropyl) Dihydropteridine Triphosphate Hydrolase | 2,5-Diamino-6-(5'-triphosphoryl-3',4'-trihydroxy-2'-oxopentyl)- amino-4-oxopyrimidine → 7,8-Dihydroneopterin 3'-triphosphate + H2O | cytosol | 3.5.4.16 | fva:FV113G1_34140 or spf:SpyM50967 | -
rxn03173_c: Dihydroneopterin triphosphate pyrophosphatase | H2O + 7,8-Dihydroneopterin 3'-triphosphate → Dihydroneopterin phosphate + PPi + H+ | cytosol | 3.6.1.-, 3.6.1.67 | fre:Franean1_4065 | -
rxn30368_c: Dihydroneopterin Aldolase | Dihydroneopterin ⇌ Glycolaldehyde + 6-hydroxymethyl dihydropterin | cytosol | 4.1.2.25 | sph:MGAS10270_Spy0939 | -
rxn30369_c: 2-Amino-4-hydroxy-6-hydroxymethyl-7,8-dihydropteridine:4- | 6-hydroxymethyl dihydropterin + ABEE ⇌ H2O + Dihydropteroate | cytosol | 2.5.1.15 | spf:SpyM50966 | -
rxn19488_c: 7,8-dihydrofolate synthetase | ATP + L-Glutamate + Dihydropteroate → ADP + Phosphate + H+ + Dihydrofolate | cytosol | 6.3.2.12, 6.3.2.17 | spf:SpyM51179 or spf:SpyM50968 | -
rxn30396_c: 2-amino-4-hydroxy-6-hydroxymethyldihydropteridine diphosphokinase | ATP + 6-hydroxymethyl dihydropterin ⇌ AMP + 2 H+ + 2-Amino-4-hydroxy-6-hydroxymethyl-7-8-dihydropteridinediphosphate | cytosol | 2.7.6.3 | spf:SpyM50964 | -
rxn30380_c: (2-amino-4-hydroxy-7,8-dihydropteridin-6-yl)methyl-diphosphate:4-aminobenzoate 2-amino-4-hydroxydihydropteridine-6-methenyltransferase | ABEE + 2-Amino-4-hydroxy-6-hydroxymethyl-7-8-dihydropteridinediphosphate → Dihydropteroate + PPi | cytosol | 2.5.1.15 | spf:SpyM50966 | -
rxn20499_c: Aminodeoxychorismate Synthase | L-Glutamine + Chorismate ⇌ ADC + L-Glutamate | cytosol | 2.6.1.85 | spf:SpyM51667 | -
rxn19071_c: Aminodeoxychorismate Lyase | ADC → Pyruvate + H+ + ABEE | cytosol | 4.1.3.38 | spf:SpyM51667 | -